Pathway: Glycerolipid metabolism - Pseudoalteromonas sp. R3
KEGG pathway psrr00561
Organism: Pseudoalteromonas sp. R3 (Prokaryotes > Bacteria > other Gammaproteobacteria > Pseudoalteromonas)
The steps and any description are KEGG's general ones. This genome's genes are matched to them by orthology.
Class: Metabolism > Lipid metabolism

## Acylglycerol degradation (module M00098, partly present)
1. Triacylglycerol => 1,2-Diacyl-sn-glycerol. Triacylglycerol + H2O <=> 1,2-Diacyl-sn-glycerol + Fatty acid (R02250, EC 3.1.1.3). Catalysed by triacylglycerol lipase: ELR70_04335.
2. 1,2-Diacyl-sn-glycerol => 1-Acylglycerol. 1,2-Diacyl-sn-glycerol + H2O <=> 1-Acylglycerol + Fatty acid (R02687, EC 3.1.1.3). Catalysed by triacylglycerol lipase: ELR70_04335.
3. 1-Acylglycerol => Glycerol. Reaction R01351. No gene is listed for this step.

## Further reactions
sn-Glycerol 3-phosphate => 1-Acyl-sn-glycerol 3-phosphate. sn-Glycerol 3-phosphate + Acyl-CoA <=> 1-Acyl-sn-glycerol 3-phosphate + CoA (R00851, EC 2.3.1.15). Catalysed by glycerol-3-phosphate O-acyltransferase: plsB (ELR70_05700).
1-Acyl-sn-glycerol 3-phosphate => Phosphatidate. Phosphatidate + CoA <=> 1-Acyl-sn-glycerol 3-phosphate + Acyl-CoA (R02241, EC 2.3.1.51). Catalysed by 1-acyl-sn-glycerol-3-phosphate acyltransferase: ELR70_07680.
D-Glycerate => 3-Phospho-D-glycerate. ATP + D-Glycerate <=> ADP + 3-Phospho-D-glycerate (R01514, EC 2.7.1.31). Catalysed by D-glycerate 3-kinase: ELR70_16635.
Acyl-[acyl-carrier protein] => Acyl phosphate. Acyl-[acyl-carrier protein] + Orthophosphate <=> Acyl phosphate + Acyl-carrier protein (R12240, EC 2.3.1.274). Catalysed by phosphate acyltransferase: plsX (ELR70_12060).
